One subsystem of iUsti_purged (iAMB-RWTH-Aachen/Ustilago_maydis-GEM), a genome-scale metabolic model of an organism or community that the file does not name: 6 reactions.
The model file names no subsystems; reactions are grouped by the subsystem or pathway that their identifiers have in BiGG, VMH, KEGG or MetaCyc, so a group may be only a fragment of its pathway.

- L-arginino-succinate -> L-arginine + fumarate in the cytoplasm. ARGSUCCINLYA-RXN (EC 4.3.2.1), no gene assigned.
- (S)-1-pyrroline-5-carboxylate + H2O + H+ <-> L-glutamate-5-semialdehyde in the cytoplasm. SPONTPRO-RXN, no gene assigned.
- 4-guanidinobutyrate + H2O -> 4-aminobutanoate + urea in the cytoplasm. GUANIDINOBUTYRASE-RXN (EC 3.5.3.7), no gene assigned.
- N-acetyl-L-ornithine + L-glutamate -> N-acetyl-L-glutamate + L-ornithine in the cytoplasm. GLUTAMATE-N-ACETYLTRANSFERASE-RXN (EC 2.3.1.35), no gene assigned.
- N-acetyl-L-glutamate + ATP -> N-acetylglutamyl-phosphate + ADP in the cytoplasm. ACETYLGLUTKIN-RXN (EC 2.7.2.8), no gene assigned.
- H2O + NADP+ + succinate semialdehyde -> 2 H+ + NADPH + succinate in the cytoplasm. SUCCSEMIALDDEHYDROG-RXN (EC 1.2.1.16, 1.2.1.79), no gene assigned.

Subsystem: Arginine and proline metabolism